One subsystem of EMBL GEMs Clostridium perfringens ATCC 13124, a genome-scale metabolic model of Clostridium perfringens ATCC 13124: 3 reactions.
The model file names no subsystems; reactions are grouped by the subsystem or pathway that their identifiers have in BiGG, VMH, KEGG or MetaCyc, so a group may be only a fragment of its pathway.

- H+ + NADPH + O2 + Palmitoyl-CoA (n-C16:0CoA) -> 2 H2O + Hexadecenoyl-CoA (n-C16:1CoA) + NADP+ in the cytosol. Palmitoyl CoA desaturase  n C160CoA   n C161CoA (EC 1.14.19.1), no gene assigned.
- ATP + 8 CoA + 6 FAD + 7 H2O + Hexadecenoate (n-C16:1) + 7 NAD+ -> 8 Acetyl-CoA + AMP + 6 FADH2 + 7 H+ + 7 NADH + Diphosphate in the cytosol. FAO11, no gene assigned.
- 3 H+ + Malonyl-CoA + 2 NADPH + Octadecanoate (n-C18:0) -> CO2 + CoA + H2O + 2 NADP+ + Arachidic acid in the cytosol. FAS200, no gene assigned.

Subsystem: Fatty Acid Metabolism